A KEGG organism pathway
Organism: Blautia producta (Prokaryotes > Bacteria > Clostridia > Blautia)
Projected from a reference pathway through KEGG orthologs, so not all of it need apply to this organism.

## Reactions
  Propanoyl-CoA <=> Propenoyl-CoA. Electron-transferring flavoprotein + Propanoyl-CoA <=> Reduced electron-transferring flavoprotein + Propenoyl-CoA (R04432, EC 1.3.8.1). Catalysed by butyryl-CoA dehydrogenase: bcd (PMF13cell1_01498).
  3-Oxopropanoate => Acetyl-CoA. 3-Oxopropanoate + CoA + NAD+ <=> Acetyl-CoA + CO2 + NADH + H+ (R00705, EC 1.2.1.18, 1.2.1.27). Catalysed by malonate-semialdehyde dehydrogenase (acetylating) / methylmalonate-semialdehyde dehydrogenase: iolA (PMF13cell1_02823).
  3-Oxopropanoate => Acetyl-CoA. 3-Oxopropanoate + CoA + NADP+ <=> Acetyl-CoA + CO2 + NADPH + H+ (R00706, EC 1.2.1.18). Catalysed by malonate-semialdehyde dehydrogenase (acetylating) / methylmalonate-semialdehyde dehydrogenase: iolA.
  beta-Alanine <=> 3-Oxopropanoate. beta-Alanine + 2-Oxoglutarate <=> 3-Oxopropanoate + L-Glutamate (R00908, EC 2.6.1.55). Catalysed by taurine---2-oxoglutarate transaminase: dgdA (PMF13cell1_01617).
  3-Aminopropanal => beta-Alanine. 3-Aminopropanal + NAD+ + H2O <=> beta-Alanine + NADH + H+ (R00904, EC 1.2.1.3). Catalysed by aldehyde dehydrogenase (NAD+): mdlD (PMF13cell1_03297).
  4-Aminobutyraldehyde => 4-Aminobutanoate. 4-Aminobutyraldehyde + NAD+ + H2O <=> 4-Aminobutanoate + NADH + H+ (R02549, EC 1.2.1.3). Catalysed by aldehyde dehydrogenase (NAD+): mdlD.

Name of this pathway: beta-Alanine metabolism - Blautia producta
KEGG pathway bpro00410
Class: Metabolism > Metabolism of other amino acids
